octane oxidation in an organism or community that the file does not name
Subsystem of LPlantarum (Anna-cell/mimeco), a genome-scale metabolic model of an organism or community that the file does not name. It holds 56 reactions and 2 genes.

- H2O + NADP + 2,5-Dioxopentanoate <=> 2 H+ + NADPH + 2-Oxoglutarate in the cytosol. 2,5-dioxopentanoate:NADP+ 5-oxidoreductase (EC 1.2.1.3, 1.1.1.70), encoded by WP_003642338.1 or WP_022638376.1.
- H2O + NAD + Acetaldehyde => 2 H+ + NADH + Acetate in the cytosol. Acetaldehyde:NAD+ oxidoreductase (EC 1.2.1.3, 1.1.1.70), encoded by WP_003642338.1 or WP_022638376.1.
- 2 H+ + NADH + beta-Alanine <=> H2O + NAD + 3-Aminopropanal in the cytosol. 3-aminopropanal:NAD+ oxidoreductase (EC 1.2.1.3, 1.1.1.70), encoded by WP_003642338.1 or WP_022638376.1.
- ATP + CoA + Butyrate => PPi + H+ + AMP + Butyryl-CoA in the cytosol. Butanoate:CoA ligase (AMP-forming) (EC 6.2.1.3), no gene assigned.
- ATP + CoA + Palmitate => PPi + H+ + AMP + Palmitoyl-CoA in the cytosol. Palmitate:CoA ligase (AMP-forming) (EC 6.2.1.3), no gene assigned.
- H2O + NAD + D-Glyceraldehyde => 2 H+ + NADH + Glycerate in the cytosol. D-Glyceraldehyde:NAD+ oxidoreductase (EC 1.2.1.3, 1.1.1.70), encoded by WP_022638376.1.
- H2O + NADP + 4-Aminobutanal => 2 H+ + NADPH + GABA in the cytosol. 4-Aminobutyraldehyde:NAD+ oxidoreductase (EC 1.2.1.3, 1.1.1.70), encoded by WP_022638376.1.
- H2O + NAD + 4-Aminobutanal => 2 H+ + NADH + GABA in the cytosol. 4-aminobutanal:NAD+ 1-oxidoreductase (EC 1.2.1.3, 1.1.1.70), encoded by WP_003642338.1 or WP_022638376.1.
- H2O + NAD + Indoleacetaldehyde <=> 2 H+ + NADH + Indoleacetate in the cytosol. Indole-3-acetaldehyde:NAD+ oxidoreductase (EC 1.2.1.3, 1.1.1.70), encoded by WP_022638376.1.
- H2O + NAD + 2-Propyn-1-al <=> 2 H+ + NADH + Propynoate in the cytosol. 2-Propyn-1-al:NAD+ oxidoreductase (EC 1.2.1.3, 1.1.1.70), encoded by WP_022638376.1.
- 2 H2O + NAD + Glucurone => 3 H+ + NADH + D-Glucarate in the cytosol. D-Glucuronolactone:NAD+ oxidoreductase (EC 1.2.1.3, 1.1.1.70), encoded by WP_022638376.1.
- H2O + NAD + 4-Trimethylammoniobutanal <=> 2 H+ + NADH + gamma-butyrobetaine in the cytosol. 4-Trimethylammoniobutanal:NAD+ 1-oxidoreductase (EC 1.2.1.3, 1.1.1.70), encoded by WP_003642338.1 or WP_022638376.1.
- H2O + NAD + Protocatechuatealdehyde <=> 2 H+ + NADH + Homoprotocatechuate in the cytosol. 3,4-Dihydroxyphenylacetaldehyde:NAD+ oxidoreductase (EC 1.2.1.3, 1.1.1.70), encoded by WP_022638376.1.
- H2O + NAD + 3-Oxo-2-methylpropanoate <=> 2 H+ + NADH + Methylmalonate in the cytosol. (S)-Methylmalonate semialdehyde:NAD+ oxidoreductase (EC 1.2.1.3, 1.1.1.70), encoded by WP_022638376.1.
- H2O + NAD + Imidazole acetaldehyde <=> 2 H+ + NADH + 4-Imidazoleacetate in the cytosol. Imidazole acetaldehyde:NAD+ oxidoreductase (EC 1.2.1.3, 1.1.1.70), encoded by WP_022638376.1.
- H2O + NAD + 3alpha,7alpha-Dihydroxy-5beta-cholestan-26-al <=> 2 H+ + NADH + 3alpha,7alpha-Dihydroxy-5beta-cholestanate in the cytosol. 3alpha,7alpha-Dihydroxy-5beta-cholestan-26-al:NAD+ oxidoreductase (EC 1.2.1.3, 1.1.1.70), encoded by WP_022638376.1.
- H2O + NAD + 3,4-Dihydroxymandelaldehyde <=> 2 H+ + NADH + Dihydroxymandelic acid in the cytosol. 3,4-Dihydroxymandelaldehyde:NAD+ oxidoreductase (EC 1.2.1.3, 1.1.1.70), encoded by WP_003642338.1 or WP_022638376.1.
- H2O + NAD + 3-Methoxy-4-hydroxyphenylglycolaldehyde <=> 2 H+ + NADH + Vanillylmandelic acid in the cytosol. 3-Methoxy-4-hydroxyphenylglycolaldehyde:NAD+ oxidoreductase (EC 1.2.1.3, 1.1.1.70), encoded by WP_003642338.1 or WP_022638376.1.
- H2O + NAD + 5-Hydroxyindoleacetaldehyde <=> 2 H+ + NADH + 5-Hydroxyindoleacetate in the cytosol. 5-Hydroxyindoleacetaldehyde:NAD+ oxidoreductase (EC 1.2.1.3, 1.1.1.70), encoded by WP_022638376.1.
- H2O + NAD + N4-Acetylaminobutanal <=> 2 H+ + NADH + 4-Acetamidobutanoate in the cytosol. N4-Acetylaminobutanal:NAD+ oxidoreductase (EC 1.2.1.3, 1.1.1.70), encoded by WP_022638376.1.
- H2O + NAD + 2-Chloroethanal <=> 2 H+ + NADH + Chloroacetic acid in the cytosol. Chloroacetaldehyde:NAD+ oxidoreductase (EC 1.2.1.3, 1.1.1.70), encoded by WP_022638376.1.
- H2O + NAD + Perillaldehyde <=> 2 H+ + NADH + Perillic acid in the cytosol. Aldehyde:NAD+ oxidoreductase (EC 1.2.1.3, 1.1.1.70), encoded by WP_022638376.1.
- ATP + CoA + fa1 => PPi + AMP + fa1coa in the cytosol. FACOAL140(ISO) (EC 6.2.1.3), no gene assigned.
- ATP + CoA + fa4 => PPi + AMP + fa4coa in the cytosol. FACOAL150(anteiso) (EC 6.2.1.3), no gene assigned.
- ATP + CoA + fa3 => PPi + AMP + fa3coa in the cytosol. FACOAL150(ISO) (EC 6.2.1.3), no gene assigned.
- ATP + CoA + fa6 => PPi + AMP + fa6coa in the cytosol. FACOAL160(ISO) (EC 6.2.1.3), no gene assigned.
- ATP + CoA + fa12 => PPi + AMP + fa12coa in the cytosol. FACOAL170(anteiso) (EC 6.2.1.3), no gene assigned.
- ATP + CoA + fa11 => PPi + AMP + fa11coa in the cytosol. FACOAL170(ISO) (EC 6.2.1.3), no gene assigned.
- ATP + CoA + Myristic acid => PPi + H+ + AMP + Myristoyl-CoA in the cytosol. acyl-coenzyme A ligase (EC 6.2.1.3), no gene assigned.
- ATP [cytosol] + CoA [cytosol] + H+ [extracellular space] + Decanoate [extracellular space] => PPi [cytosol] + 2 H+ [cytosol] + AMP [cytosol] + Decanoyl-CoA [cytosol]. fatty-acid-CoA ligase (decanoate transport via vectoral Co-A coupling) (EC 6.2.1.3), no gene assigned.
- ATP [cytosol] + CoA [cytosol] + H+ [extracellular space] + ddca [extracellular space] => PPi [cytosol] + 2 H+ [cytosol] + AMP [cytosol] + Lauroyl-CoA [cytosol]. fatty-acid-CoA ligase (dodecanoate transport via vectoral Co-A coupling) (EC 6.2.1.3), no gene assigned.
- ATP [cytosol] + CoA [cytosol] + H+ [extracellular space] + Myristic acid [extracellular space] => PPi [cytosol] + 2 H+ [cytosol] + AMP [cytosol] + Myristoyl-CoA [cytosol]. fatty-acid-CoA ligase (tetradecanoate transport via vectoral Co-A coupling) (EC 6.2.1.3), no gene assigned.
- ATP [cytosol] + CoA [cytosol] + H+ [extracellular space] + tetradecenoate [extracellular space] => PPi [cytosol] + H+ [cytosol] + AMP [cytosol] + Tetradecenoyl-CoA [cytosol]. fatty-acid-CoA ligase (tetradecenoate transport via vectoral Co-A coupling) (EC 6.2.1.3), no gene assigned.
- ATP [cytosol] + CoA [cytosol] + H+ [extracellular space] + Palmitate [extracellular space] => PPi [cytosol] + 2 H+ [cytosol] + AMP [cytosol] + Palmitoyl-CoA [cytosol]. fatty-acid-CoA ligase (hexadecanoate transport via vectoral Co-A coupling) (EC 6.2.1.3), no gene assigned.
- ATP [cytosol] + CoA [cytosol] + H+ [extracellular space] + hexadecenoate [extracellular space] => PPi [cytosol] + H+ [cytosol] + AMP [cytosol] + Hexadecenoyl-CoA [cytosol]. fatty-acid-CoA ligase (hexadecenoate transport via vectoral Co-A coupling) (EC 6.2.1.3), no gene assigned.
- ATP [cytosol] + CoA [cytosol] + H+ [extracellular space] + ocdca [extracellular space] => PPi [cytosol] + 2 H+ [cytosol] + AMP [cytosol] + strcoa [cytosol]. fatty-acid-CoA ligase (octadecanoate transport via vectoral Co-A coupling) (EC 6.2.1.3), no gene assigned.
- ATP [cytosol] + CoA [cytosol] + H+ [extracellular space] + octadecenoate [extracellular space] => PPi [cytosol] + H+ [cytosol] + AMP [cytosol] + Octadecenoyl-CoA [cytosol]. fatty-acid-CoA ligase (octadecenoate transport via vectoral Co-A coupling) (EC 6.2.1.3), no gene assigned.
- ATP [cytosol] + CoA [cytosol] + H+ [extracellular space] + Hexanoate [extracellular space] => PPi [cytosol] + 2 H+ [cytosol] + AMP [cytosol] + Hexanoyl-CoA [cytosol]. fatty-acid-CoA ligase (hexanoate transport via vectoral Co-A coupling) (EC 6.2.1.3), no gene assigned.
- ATP [cytosol] + CoA [cytosol] + H+ [extracellular space] + octanoate [extracellular space] => PPi [cytosol] + 2 H+ [cytosol] + AMP [cytosol] + Octanoyl-CoA [cytosol]. fatty-acid-CoA ligase (octanoate transport via vectoral Co-A coupling) (EC 6.2.1.3), no gene assigned.
- ATP + CoA + octadecynoate => PPi + AMP + Octadecynoyl-CoA in the cytosol. fatty-acid--CoA ligase (octadecynoate) (EC 6.2.1.3), no gene assigned.
- ATP + CoA + ocdca => PPi + H+ + AMP + strcoa in the cytosol. acyl-coenzyme A ligase (EC 6.2.1.3), no gene assigned.
- ATP + CoA + ddca => PPi + H+ + AMP + Lauroyl-CoA in the cytosol. acyl-coenzyme A ligase (EC 6.2.1.3), no gene assigned.
- ATP + CoA + Decanoate => PPi + H+ + AMP + Decanoyl-CoA in the cytosol. fatty-acid--CoA ligase (decanoate), peroxisomal (EC 6.2.1.3), no gene assigned.
- H2O + NAD + octanal <=> 2 H+ + NADH + octanoate in the cytosol. 1-octanal dehydrogenase (NAD+) (EC 1.2.1.3, 1.1.1.70), encoded by WP_022638376.1.
- ATP + CoA + octanoate => PPi + H+ + AMP + Octanoyl-CoA in the cytosol. octanoyl-CoA ligase (EC 6.2.1.3), no gene assigned.
- H2O + NAD + 1-Octanal <=> 2 H+ + NADH + octanoate in the cytosol. fatty aldehyde dehydrogenase (EC 1.2.1.3, 1.1.1.70), encoded by WP_022638376.1.
- ATP + CoA + Fatty acid (Iso-C16:1) <=> PPi + H+ + AMP + Iso-C16:1 CoA in the cytosol. fatty-acid--CoA ligase (Iso-C16:1) (EC 6.2.1.3), no gene assigned.
- ATP + CoA + Fatty acid (Anteiso-C17:1) <=> PPi + H+ + AMP + Anteiso-C17:1 CoA in the cytosol. fatty-acid--CoA ligase (anteiso-C17:1) (EC 6.2.1.3), no gene assigned.
- ATP + CoA + Fatty acid (Iso-C17:1) <=> PPi + H+ + AMP + Iso-C17:1 CoA in the cytosol. fatty-acid--CoA ligase (Iso-C17:1) (EC 6.2.1.3), no gene assigned.
- ATP + CoA + fa1 => PPi + AMP + Iso-C14:0 CoA in the cytosol. fatty-acid--CoA ligase (Iso-C14:0) (EC 6.2.1.3), no gene assigned.
- ATP + CoA + fa4 => PPi + AMP + Anteiso-C15:0 CoA in the cytosol. fatty-acid--CoA ligase (anteiso-C15:0) (EC 6.2.1.3), no gene assigned.
- ATP + CoA + fa3 => PPi + AMP + Iso-C15:0 CoA in the cytosol. fatty-acid--CoA ligase (Iso-C15:0) (EC 6.2.1.3), no gene assigned.
- ATP + CoA + fa6 => PPi + AMP + Iso-C16:0 CoA in the cytosol. fatty-acid--CoA ligase (Iso-C16:0) (EC 6.2.1.3), no gene assigned.
- ATP + CoA + fa11 => PPi + AMP + Iso-C17:0 CoA in the cytosol. fatty-acid--CoA ligase (Iso-C17:0) (EC 6.2.1.3), no gene assigned.
- ATP + CoA + Oleate => PPi + H+ + AMP + cis-octadec-9-enoyl-coa in the cytosol. acyl coa transferase (c18:1(c9)) (EC 6.2.1.3), no gene assigned.
- H2O + NAD + 3-Butyn-1-al <=> 2 H+ + NADH + 3-Butynoate in the cytosol. 3-Butyn-1-al:NAD+ oxidoreductase (EC 1.2.1.3, 1.1.1.70), encoded by WP_022638376.1.